# Cardiolipin Biosynthesis CL(a-13:0/a-17:0/i-12:0/i-22:0)[rac] (SMP0366296)

Organism: Homo sapiens
Category: Metabolite Pathway / Metabolic

## Description
Cardiolipin (CL) is an important component of the inner mitochondrial membrane where it constitutes about 20% of the total lipid composition. It is essential for the optimal function of numerous enzymes that are involved in mitochondrial energy metabolism (Wikipedia). Cardiolipin biosynthesis occurs mainly in the mitochondria, but there also exists an alternative synthesis route for CDP-diacylglycerol that takes place in the endoplasmic reticulum. This second route may supplement this pathway. All membrane-localized enzymes are coloured dark green in the image. First, dihydroxyacetone phosphate (or glycerone phosphate) from glycolysis is used by the cytosolic enzyme glycerol-3-phosphate dehydrogenase [NAD(+)] to synthesize sn-glycerol 3-phosphate. Second, the mitochondrial outer membrane enzyme glycerol-3-phosphate acyltransferase esterifies an acyl-group to the sn-1 position of sn-glycerol 3-phosphate to form 1-acyl-sn-glycerol 3-phosphate (lysophosphatidic acid or LPA). Third, the enzyme 1-acyl-sn-glycerol-3-phosphate acyltransferase converts LPA into phosphatidic acid (PA or 1,2-diacyl-sn-glycerol 3-phosphate) by esterifying an acyl-group to the sn-2 position of the glycerol backbone. PA is then transferred to the inner mitochondrial membrane to continue cardiolipin synthesis. Fourth, magnesium-dependent phosphatidate cytidylyltransferase catalyzes the conversion of PA into CDP-diacylglycerol. Fifth, CDP-diacylglycerol--glycerol-3-phosphate 3-phosphatidyltransferase synthesizes phosphatidylglycerophosphate (PGP). Sixth, phosphatidylglycerophosphatase and protein-tyrosine phosphatase dephosphorylates PGP to form phosphatidylglycerol (PG). Last, cardiolipin synthase catalyzes the synthesis of cardiolipin by transferring a phosphatidyl group from a second CDP-diacylglycerol to PG. It requires a divalent metal cation cofactor.

## Proteins
Glycerol-3-phosphate dehydrogenase [NAD(+)], cytoplasmic (GPD1, P21695); 1-Acyl-sn-glycerol-3-phosphate acyltransferase epsilon (AGPAT5, Q9NUQ2); Phosphatidate cytidylyltransferase 2 (CDS2, O95674); CDP-diacylglycerol--glycerol-3-phosphate 3-phosphatidyltransferase, mitochondrial (PGS1, Q32NB8); Phosphatidylglycerophosphatase and protein-tyrosine phosphatase 1 (PTPMT1, Q8WUK0); Cardiolipin synthase (CRLS1, Q9UJA2); Glycerol-3-phosphate acyltransferase

## Genes in the diagram
GPAM

## Metabolites
Anteisoheptadecanoyl-CoA; Anteisotridecanoyl-CoA; CDP-DG(a-13:0/a-17:0); CDP-DG(i-12:0/i-22:0); Coenzyme A; Cytidine monophosphate; Cytidine triphosphate; Dihydroxyacetone phosphate; Glycerol 3-phosphate; Hydrogen Ion; LysoPA(a-13:0/0:0); NAD; NADH; PA(a-13:0/a-17:0); PG(16:0/16:0); PGP(a-13:0/a-17:0); Phosphate; Pyrophosphate; Water

## Reactions among these elements
1. Dihydroxyacetone phosphate + NADH => Glycerol 3-phosphate + NAD; catalysed by Glycerol-3-phosphate dehydrogenase [NAD(+)], cytoplasmic (GPD1)
2. Anteisotridecanoyl-CoA + Glycerol 3-phosphate => Coenzyme A + LysoPA(a-13:0/0:0); catalysed by Glycerol-3-phosphate acyltransferase (GPAM)
3. LysoPA(a-13:0/0:0) + Anteisoheptadecanoyl-CoA => PA(a-13:0/a-17:0) + Coenzyme A; catalysed by 1-Acyl-sn-glycerol-3-phosphate acyltransferase epsilon (AGPAT5)
4. Cytidine triphosphate + PA(a-13:0/a-17:0) => Pyrophosphate + CDP-DG(a-13:0/a-17:0); catalysed by Phosphatidate cytidylyltransferase 2 (CDS2)
5. CDP-DG(a-13:0/a-17:0) + Glycerol 3-phosphate => PGP(a-13:0/a-17:0) + Cytidine monophosphate; catalysed by CDP-diacylglycerol--glycerol-3-phosphate 3-phosphatidyltransferase, mitochondrial (PGS1)

## References
PMID 16678169, PMID 21173190, PMID 22409430, PMID 18238778, PMID 16460752, PMID 24549054, PMID 7772607, PMID 14702039, PMID 17974005